AGORA2 Staphylococcus aureus M0565: Fructose and mannose metabolism
Organism: Staphylococcus aureus M0565
6 reactions and 6 genes.

1. D-Fructose 1-Phosphate D-Glyceraldehyde-3-Phosphate-Lyase (FBA2), EC 4.1.2.13
   D-Fructose 1-phosphate <=> Dihydroxyacetone phosphate + D-Glyceraldehyde  (cytosol)
   Genes: U1W_RS14375

2. Hexokinase (D-Mannose:ATP) (HEX4), EC 2.7.1.1, 2.7.1.7
   ATP + D-Mannose => ADP + H+ + D-Mannose 6-phosphate  (cytosol)

3. Mannose-6-Phosphate Isomerase (MAN6PI), EC 5.3.1.8
   D-Mannose 6-phosphate <=> D-Fructose 6-phosphate  (cytosol)
   Genes: U1W_RS16910 or U1W_RS14465

4. mannitol-1-phosphate 5-dehydrogenase (M1PD), EC 1.1.1.17
   D-Mannitol 1-phosphate + NAD+ <=> D-Fructose 6-phosphate + H+ + NADH  (cytosol)
   Genes: U1W_RS14520

5. Phosphomannomutase (PMANM), EC 5.4.2.8
   D-Mannose 1-phosphate <=> D-Mannose 6-phosphate  (cytosol)
   Genes: U1W_RS16165

6. Hexokinase (D-Fructose:ATP) (HEX7), EC 2.7.1.1, 2.7.1.4
   ATP + D-Fructose => ADP + D-Fructose 6-phosphate + H+  (cytosol)
   Genes: U1W_RS13930